Glyoxylate and dicarboxylate metabolism in Bifidobacterium longum NCC2705
Subsystem of Bifidobacterium longum NCC2705 (yash-yadav-official/Community_FastSL), a genome-scale metabolic model of Bifidobacterium longum NCC2705. It holds 4 reactions and 4 genes.

1. Formate Dehydrogenase (FDH), EC 1.2.1.2
   Formate + NAD+ -> CO2 + NADH  (cytoplasm)
   Genes: 206672.9.peg.347
   KEGG R00519

2. Glyoxylate Oxidase (GLXO1)
   glyoxylate + H2O + NAD+ -> 2 H+ + NADH + oxalate(2-)  (cytoplasm)
   Genes: 206672.9.peg.834

3. lacaldehyde reductase (S-propane-1,2-diol forming) (LCARS), EC 1.1.1.77
   H+ + (S)-lactaldehyde + NADH <-> (S)-propane-1,2-diol + NAD+  (cytoplasm)
   Genes: 206672.9.peg.1728
   KEGG R02258

4. Phosphoglycolate Phosphatase (PGLYCP), EC 3.1.3.18
   2-phosphonatoglycolate(3-) + H2O -> glycolate + phosphate  (cytoplasm)
   Genes: 206672.9.peg.441